Model Exported from COBRA Toolbox (hongzhonglu/yeast_GEM_multi_omics_analysis): Biosynthesis of unsaturated fatty acids
Organism: Saccharomyces cerevisiae S288C
23 reactions and 6 genes.

reaction | equation | compartment | EC | gene rule | PMID
elongase I (3-oxotetradecanoyl-CoA) | lauroyl-CoA + malonyl-CoA + H+ => CO2 + CoA + 3-oxotetradecanoyl-CoA | cytoplasm | - | ELO1 [YJL196C] | -
B-ketoacyl-CoA reductase ((S)-3-hydroxytetradecanoyl-CoA) | H+ + 3-oxotetradecanoyl-CoA + NADPH => NADP(+) + (S)-3-hydroxytetradecanoyl-CoA | cytoplasm | - | IFA38 [YBR159W] | -
B-ketoacyl-CoA reductase (3-hydroxyoctadecanoyl-CoA) | H+ + 3-oxooctadecanoyl-CoA + NADPH => NADP(+) + 3-hydroxyoctadecanoyl-CoA | cytoplasm | - | IFA38 [YBR159W] | -
trans-2-enoyl-CoA reductase (n-C14:0CoA) | H+ + NADPH + trans-tetradec-2-enoyl-CoA => myristoyl-CoA + NADP(+) | cytoplasm | - | TSC13 [YDL015C] | -
elongase I (3-oxopalmitoyl-CoA) | malonyl-CoA + H+ + myristoyl-CoA => CO2 + CoA + 3-oxopalmitoyl-CoA | cytoplasm | - | ELO1 [YJL196C] | -
B-ketoacyl-CoA reductase ((S)-3-hydroxypalmitoyl-CoA) | H+ + 3-oxopalmitoyl-CoA + NADPH => NADP(+) + (S)-3-hydroxypalmitoyl-CoA | cytoplasm | - | IFA38 [YBR159W] | -
trans-2-enoyl-CoA reductase (n-C16:0CoA) | H+ + NADPH + trans-hexadec-2-enoyl-CoA => palmitoyl-CoA + NADP(+) | cytoplasm | - | TSC13 [YDL015C] | -
palmitoyl-CoA desaturase (n-C16:0CoA -> n-C16:1CoA), ER membrane | H+ + palmitoyl-CoA + oxygen + NADH => 2 H2O + palmitoleoyl-CoA(4-) + NAD | cytoplasm | - | OLE1 [YGL055W] | -
trans-2-enoyl-CoA reductase (n-C18:0CoA) | H+ + NADPH + trans-octadec-2-enoyl-CoA => stearoyl-CoA + NADP(+) | cytoplasm | - | TSC13 [YDL015C] | -
elongase II or III (3-oxoicosanoyl-CoA) | malonyl-CoA + H+ + stearoyl-CoA => CO2 + CoA + 3-oxoicosanoyl-CoA | cytoplasm | - | ELO2 [YCR034W] or ELO3 [YLR372W] | -
B-ketoacyl-CoA reductase (3-hydroxyicosanoyl-CoA) | H+ + 3-oxoicosanoyl-CoA + NADPH => NADP(+) + 3-hydroxyicosanoyl-CoA | cytoplasm | - | IFA38 [YBR159W] | -
stearoyl-CoA desaturase (n-C18:0CoA -> n-C18:1CoA), ER membrane | H+ + stearoyl-CoA + oxygen + NADH => 2 H2O + NAD + oleoyl-CoA | cytoplasm | - | OLE1 [YGL055W] | -
trans-2-enoyl-CoA reductase (n-C20:0CoA) | H+ + NADPH + trans-icos-2-enoyl-CoA => icosanoyl-CoA + NADP(+) | cytoplasm | - | TSC13 [YDL015C] | -
elongase II or III (3-oxodocosanoyl-CoA) | malonyl-CoA + H+ + icosanoyl-CoA => CO2 + CoA + 3-oxodocosanoyl-CoA | cytoplasm | - | ELO2 [YCR034W] or ELO3 [YLR372W] | -
B-ketoacyl-CoA reductase (3-hydroxydocosanoyl-CoA) | H+ + 3-oxodocosanoyl-CoA + NADPH => NADP(+) + 3-hydroxydocosanoyl-CoA | cytoplasm | - | IFA38 [YBR159W] | -
trans-2-enoyl-CoA reductase (n-C22:0CoA) | H+ + NADPH + trans-docos-2-enoyl-CoA => docosanoyl-CoA + NADP(+) | cytoplasm | - | TSC13 [YDL015C] | -
elongase II or III (3-oxotetracosanoyl-CoA) | malonyl-CoA + H+ + docosanoyl-CoA => CO2 + CoA + 3-oxotetracosanoyl-CoA | cytoplasm | - | ELO2 [YCR034W] or ELO3 [YLR372W] | -
B-ketoacyl-CoA reductase (3-hydroxytetracosanoyl-CoA) | H+ + 3-oxotetracosanoyl-CoA + NADPH => NADP(+) + 3-hydroxytetracosanoyl-CoA | cytoplasm | - | IFA38 [YBR159W] | -
trans-2-enoyl-CoA reductase (n-C24:0CoA) | H+ + NADPH + trans-tetracos-2-enoyl-CoA => tetracosanoyl-CoA + NADP(+) | cytoplasm | - | TSC13 [YDL015C] | -
elongase III (3-oxohexacosanoyl-CoA) | malonyl-CoA + H+ + tetracosanoyl-CoA => CO2 + CoA + 3-oxohexacosanoyl-CoA | cytoplasm | - | ELO3 [YLR372W] | -
B-ketoacyl-CoA reductase ((S)-3-hydroxyhexacosanoyl-CoA) | H+ + 3-oxohexacosanoyl-CoA + NADPH => NADP(+) + (S)-3-hydroxyhexacosanoyl-CoA | cytoplasm | - | IFA38 [YBR159W] | -
trans-2-enoyl-CoA reductase (n-C26:0CoA) | H+ + NADPH + trans-hexacos-2-enoyl-CoA => NADP(+) + hexacosanoyl-CoA | cytoplasm | - | TSC13 [YDL015C] | -
palmitoyl-CoA hydrolase | H2O + trans-2,cis-9-octadecadienoyl-CoA => CoA + H+ + (9Z,12Z)-octadecadienoate | cytoplasm | - | - | -

Genes: ELO1, ELO2, ELO3, IFA38, TSC13, OLE1